Calvin-Benson-Bassham cycle in an organism or community that the file does not name
Subsystem of output_orthofinder_from_sf301 (PaulineGHG/aucomana), a genome-scale metabolic model of an organism or community that the file does not name. It holds 10 reactions and 12 genes.

1. fructose-bisphosphate aldolase, class II (F16ALDOLASE-RXN)
   β-D-fructose 1,6-bisphosphate ⇌ glycerone phosphate + D-glyceraldehyde 3-phosphate  (cytosol)
   Genes: c3503

2. triosephosphate isomerase (TRIOSEPISOMERIZATION-RXN)
   D-glyceraldehyde 3-phosphate ⇌ glycerone phosphate  (cytosol)
   Genes: c4871

3. transketolase 2 isozyme (1TRANSKETO-RXN)
   D-sedoheptulose 7-phosphate + D-glyceraldehyde 3-phosphate ⇌ D-ribose 5-phosphate + D-xylulose 5-phosphate  (cytosol)
   Genes: (c3520) or (c2990 and c4759)

4. ribosephosphate isomerase (RIB5PISOM-RXN)
   D-ribose 5-phosphate ⇌ D-ribulose 5-phosphate  (cytosol)
   Genes: c3495

5. probable phosphoribulokinase (PHOSPHORIBULOKINASE-RXN)
   D-ribulose 5-phosphate + ATP ⇌ H+ + D-ribulose-1,5-bisphosphate + ADP  (cytosol)
   Genes: c4130

6. D-ribulose-5-phosphate 3-epimerase (RIBULP3EPIM-RXN)
   D-ribulose 5-phosphate ⇌ D-xylulose 5-phosphate  (cytosol)
   Genes: c4156

7. transketolase 2 isozyme (2TRANSKETO-RXN)
   D-erythrose 4-phosphate + D-xylulose 5-phosphate ⇌ β-D-fructofuranose 6-phosphate + D-glyceraldehyde 3-phosphate  (cytosol)
   Genes: (c3520) or (c2990 and c4759)

8. fructose-bisphosphatase (F16BDEPHOS-RXN)
   β-D-fructose 1,6-bisphosphate + H2O → phosphate + β-D-fructofuranose 6-phosphate  (cytosol)
   Genes: c5329

9. phosphoglycerate kinase (PHOSGLYPHOS-RXN)
   3-phospho-D-glycerate + ATP ⇌ 3-phospho-D-glyceroyl phosphate + ADP  (cytosol)
   Genes: c3504

10. glyceraldehyde-3-phosphate dehydrogenase A (1.2.1.13-RXN)
   3-phospho-D-glyceroyl phosphate + NADPH + H+ → NADP+ + D-glyceraldehyde 3-phosphate + phosphate  (cytosol)
   Genes: (c2184) or (c1843)